A KEGG organism pathway
Organism: Propithecus coquereli (Coquerel's sifaka) (Eukaryotes > Animals > Mammals > Primates) (part 4 of 13)
The steps and any description are KEGG's general ones. This genome's genes are matched to them by orthology.

[Reaction sequence 38]
3. 5,10-Methenyltetrahydrofolate <=> 10-Formyltetrahydrofolate. 5,10-Methenyltetrahydrofolate + H2O <=> 10-Formyltetrahydrofolate + H+ (R01655, EC 3.5.4.9). Catalysed by methylenetetrahydrofolate dehydrogenase (NADP+) / methenyltetrahydrofolate cyclohydrolase / formyltetrahydrofolate synthetase: MTHFD1; methylenetetrahydrofolate dehydrogenase(NAD+) / 5,10-methenyltetrahydrofolate cyclohydrolase: MTHFD2, MTHFD2L.
4. 10-Formyltetrahydrofolate <=> Tetrahydrofolate. Tetrahydrofolate + Formate + ATP <=> ADP + Orthophosphate + 10-Formyltetrahydrofolate (R00943, EC 6.3.4.3). Catalysed by methylenetetrahydrofolate dehydrogenase (NADP+) / methenyltetrahydrofolate cyclohydrolase / formyltetrahydrofolate synthetase: MTHFD1; monofunctional C1-tetrahydrofolate synthase, mitochondrial: MTHFD1L (105819345).

[Reaction sequence 39]
1. L-Tyrosine <=> 3,4-Dihydroxy-L-phenylalanine. L-Tyrosine + Oxygen <=> 3,4-Dihydroxy-L-phenylalanine + H2O (R00731, EC 1.14.18.1). Catalysed by tyrosinase: TYR (105808221). Alternatively: Tetrahydrobiopterin + L-Tyrosine + Oxygen <=> 3,4-Dihydroxy-L-phenylalanine + Dihydrobiopterin + H2O (R01815, EC 1.14.16.2). Catalysed by tyrosine 3-monooxygenase: TH (105816522).
2. 3,4-Dihydroxy-L-phenylalanine <=> Dopamine. 3,4-Dihydroxy-L-phenylalanine <=> Dopamine + CO2 (R02080, EC 4.1.1.28). Catalysed by aromatic-L-amino-acid/L-tryptophan decarboxylase: DDC (105815472).
3. Dopamine <=> L-Noradrenaline. Dopamine + 2 Ascorbate + Oxygen <=> L-Noradrenaline + 2 Monodehydroascorbate + H2O (R02535, EC 1.14.17.1). Catalysed by dopamine beta-monooxygenase: DBH (105826696).
4. L-Noradrenaline <=> L-Adrenaline. S-Adenosyl-L-methionine + L-Noradrenaline <=> S-Adenosyl-L-homocysteine + L-Adrenaline (R02533, EC 2.1.1.28). Catalysed by phenylethanolamine N-methyltransferase: PNMT (105824370).

[Reaction sequence 40]
1. Pantothenate <=> D-4'-Phosphopantothenate. ATP + Pantothenate <=> ADP + D-4'-Phosphopantothenate (R03018, EC 2.7.1.33). Catalysed by type II pantothenate kinase: PANK2 (105806223), PANK3 (105819495), PANK1 (105822733).
2. D-4'-Phosphopantothenate <=> (R)-4'-Phosphopantothenoyl-L-cysteine. ATP + D-4'-Phosphopantothenate + L-Cysteine <=> AMP + Diphosphate + (R)-4'-Phosphopantothenoyl-L-cysteine (R04230, EC 6.3.2.51). Catalysed by phosphopantothenate---cysteine ligase (ATP): PPCS (105812352).
3. (R)-4'-Phosphopantothenoyl-L-cysteine <=> Pantetheine 4'-phosphate. (R)-4'-Phosphopantothenoyl-L-cysteine <=> Pantetheine 4'-phosphate + CO2 (R03269, EC 4.1.1.36). Catalysed by phosphopantothenoylcysteine decarboxylase: PPCDC (105807252).
4. Pantetheine 4'-phosphate <=> Dephospho-CoA. ATP + Pantetheine 4'-phosphate <=> Diphosphate + Dephospho-CoA (R03035, EC 2.7.7.3). Catalysed by phosphopantetheine adenylyltransferase / dephospho-CoA kinase: COASY (105820235).
5. Dephospho-CoA <=> CoA. ATP + Dephospho-CoA <=> ADP + CoA (R00130, EC 2.7.1.24). Catalysed by phosphopantetheine adenylyltransferase / dephospho-CoA kinase: COASY.

[Reaction sequence 41]
1. Palmitoyl-CoA <=> 3-Dehydrosphinganine. Palmitoyl-CoA + L-Serine <=> 3-Dehydrosphinganine + CoA + CO2 (R01281, EC 2.3.1.50). Catalysed by serine palmitoyltransferase: SPTLC3 (105807149), SPTLC1 (105817776), SPTLC2 (105819759).
2. 3-Dehydrosphinganine <=> Sphinganine. Sphinganine + NADP+ <=> 3-Dehydrosphinganine + NADPH + H+ (R02978, EC 1.1.1.102). Catalysed by 3-dehydrosphinganine reductase: KDSR (105811150).
3. Sphinganine <=> Dihydroceramide. Acyl-CoA + Sphinganine <=> CoA + Dihydroceramide (R06517, EC 2.3.1.291, 2.3.1.297, 2.3.1.298, 2.3.1.299). Catalysed by sphingoid base N-stearoyltransferase: CERS1 (105818135); sphingoid base N-palmitoyltransferase: CERS6 (105815535), CERS5 (105818316); very-long-chain ceramide synthase: CERS4 (105807950), CERS2 (105821955); very-long-chain ceramide synthase / ultra-long-chain ceramide synthase: CERS3 (105808927).
4. Dihydroceramide <=> N-Acylsphingosine. Dihydroceramide + 2 Ferrocytochrome b5 + Oxygen + 2 H+ <=> N-Acylsphingosine + 2 Ferricytochrome b5 + 2 H2O (R06519, EC 1.14.19.17). Catalysed by sphingolipid 4-desaturase/C4-monooxygenase: DEGS1 (105810149), DEGS2 (105814978).
5. N-Acylsphingosine <=> Sphingosine. N-Acylsphingosine + H2O <=> Fatty acid + Sphingosine (R01494, EC 3.5.1.23). Catalysed by alkaline ceramidase: ACER1 (105811910), ACER2 (105827005); acid ceramidase: ASAH1 (105825204); neutral ceramidase: ASAH2 (105822642).

[Reaction sequence 42]
1. (Glc)3 (GlcNAc)2 (Man)9 (Asn)1 <=> (Glc)2 (GlcNAc)2 (Man)9 (Asn)1. H2O + G00009 <=> beta-D-Glucose + G00171 (R05979, EC 3.2.1.106). Catalysed by mannosyl-oligosaccharide glucosidase: MOGS (105821480).
2. (Glc)2 (GlcNAc)2 (Man)9 (Asn)1 <=> (Glc)1 (GlcNAc)2 (Man)9 (Asn)1. H2O + G00171 <=> D-Glucose + G00010 (R05980, EC 3.2.1.207). Catalysed by mannosyl-oligosaccharide alpha-1,3-glucosidase: GANAB (105827059).
3. (Glc)1 (GlcNAc)2 (Man)9 (Asn)1 <=> (GlcNAc)2 (Man)9 (Asn)1. H2O + G00010 <=> D-Glucose + G00011 (R05981, EC 3.2.1.207). Catalysed by mannosyl-oligosaccharide alpha-1,3-glucosidase: GANAB.
4. (GlcNAc)2 (Man)9 (Asn)1 <=> (GlcNAc)2 (Man)8 (Asn)1. H2O + G00011 <=> D-Mannose + G10694 (R06722, EC 3.2.1.209). Catalysed by endoplasmic reticulum Man9GlcNAc2 1,2-alpha-mannosidase: MAN1B1 (105818712).
5. (GlcNAc)2 (Man)8 (Asn)1 <=> (GlcNAc)2 (Man)5 (Asn)1. G10694 + 3 H2O <=> G00012 + 3 D-Mannose (R12479, EC 3.2.1.113). Catalysed by mannosyl-oligosaccharide alpha-1,2-mannosidase: MAN1C1 (105811728), MAN1A1 (105815402).

[Reaction sequence 43 (genes listed for only part of it)]
1. Keratan sulfate <=> (Gal)2 (GlcNAc)2 (S)3. Reaction R07805. No gene is listed for this step.
2. (Gal)2 (GlcNAc)2 (S)3 <=> (Gal)2 (GlcNAc)2 (S)2. G01945 + H2O <=> G01977 + Sulfate (R07806, EC 3.1.6.4). Catalysed by N-acetylgalactosamine-6-sulfatase: GALNS (105821060).
3. (Gal)2 (GlcNAc)2 (S)2 <=> (Gal)1 (GlcNAc)2 (S)2. G01977 + H2O <=> G13073 + D-Galactose (R07807, EC 3.2.1.23). Catalysed by beta-galactosidase: GLB1 (105812427).
4. (Gal)1 (GlcNAc)2 (S)2 <=> (Gal)1 (GlcNAc)2 (S)1. G13073 + H2O <=> G13074 + Sulfate (R07808, EC 3.1.6.14). Catalysed by N-acetylglucosamine-6-sulfatase: GNS.
5. (Gal)1 (GlcNAc)2 (S)1 <=> (Gal)1 (GlcNAc)1 (S)1. G13074 + H2O <=> G01391 + N-Acetyl-D-glucosamine (R07809, EC 3.2.1.52). Catalysed by hexosaminidase: HEXA (105807236), HEXB (105826593).
Alternative to steps 4-5: (Gal)1 (GlcNAc)2 (S)2 <=> (Gal)1 (GlcNAc)1 (S)1. G13073 + H2O <=> G01391 + N-Acetyl-D-glucosamine 6-sulfate (R07810, EC 3.2.1.52). Catalysed by hexosaminidase: HEXA, HEXB.

[Reaction sequence 44]
1. GTP <=> (8S)-3',8-Cyclo-7,8-dihydroguanosine 5'-triphosphate. GTP + S-Adenosyl-L-methionine + Reduced acceptor <=> (8S)-3',8-Cyclo-7,8-dihydroguanosine 5'-triphosphate + 5'-Deoxyadenosine + L-Methionine + Acceptor (R09394, EC 4.1.99.22). Catalysed by GTP 3',8-cyclase / cyclic pyranopterin monophosphate synthase: MOCS1 (105807491).
2. (8S)-3',8-Cyclo-7,8-dihydroguanosine 5'-triphosphate <=> Precursor Z. (8S)-3',8-Cyclo-7,8-dihydroguanosine 5'-triphosphate + H2O <=> Precursor Z + Diphosphate (R11372, EC 4.6.1.17). Catalysed by GTP 3',8-cyclase / cyclic pyranopterin monophosphate synthase: MOCS1.
3. Precursor Z <=> Molybdopterin. Precursor Z + 2 Thiocarboxy-[sulfur-carrier protein] <=> Molybdopterin + 2 Sulfur-carrier protein (R09395, EC 2.8.1.12). Catalysed by molybdopterin synthase catalytic subunit: MOCS2 (105819130).
4. Molybdopterin <=> Adenylated molybdopterin. ATP + Molybdopterin <=> Diphosphate + Adenylated molybdopterin (R09726, EC 2.7.7.75). Catalysed by gephyrin: GPHN (105819866).
5. Adenylated molybdopterin <=> Molybdoenzyme molybdenum cofactor. Adenylated molybdopterin + Molybdate <=> Molybdoenzyme molybdenum cofactor + AMP + H2O (R09735, EC 2.10.1.1). Catalysed by gephyrin: GPHN.

[Reaction sequence 45]
1. GMP <=> Guanosine. GMP + H2O <=> Guanosine + Orthophosphate (R01227, EC 3.1.3.5). Catalysed by 5'-nucleotidase: NT5M, NT5C1A, NT5C1B, NT5DC4, NT5C2, NT5C; 5'-nucleotidase: NT5E.
2. Guanosine <=> Guanine. Guanosine + Orthophosphate <=> Guanine + alpha-D-Ribose 1-phosphate (R02147, EC 2.4.2.1). Catalysed by purine-nucleoside phosphorylase: PNP; purine-nucleoside/S-methyl-5'-thioadenosine phosphorylase / adenosine deaminase: LACC1.
3. Guanine <=> Xanthine. Guanine + H2O <=> Xanthine + Ammonia (R01676, EC 3.5.4.3). Catalysed by guanine deaminase: GDA (105808066).
4. Xanthine <=> Urate. Reaction R02103 (XDH), as in step 7 of reaction sequence 14. Alternatively: Reaction R02107 (XDH), as in step 7 of reaction sequence 14.

[Reaction sequence 46]
1. Progesterone <=> 11-Deoxycorticosterone. Progesterone + [Reduced NADPH---hemoprotein reductase] + Oxygen <=> 11-Deoxycorticosterone + [Oxidized NADPH---hemoprotein reductase] + H2O (R02213, EC 1.14.14.16). Catalysed by steroid 21-monooxygenase: CYP21A2 (105817863).
2. 11-Deoxycorticosterone <=> Corticosterone. 11-Deoxycorticosterone + 2 Reduced ferredoxin + Oxygen + 2 H+ <=> Corticosterone + 2 Oxidized ferredoxin + H2O (R03851, EC 1.14.15.4). Catalysed by steroid 11beta-monooxygenase / corticosterone 18-monooxygenase: 105813307, CYP11B1 (105813360).
3. Corticosterone <=> 18-Hydroxycorticosterone. Corticosterone + 2 Reduced adrenal ferredoxin + Oxygen + 2 H+ <=> 18-Hydroxycorticosterone + 2 Oxidized adrenal ferredoxin + H2O (R03262, EC 1.14.15.4, 1.14.15.5). Catalysed by steroid 11beta-monooxygenase / corticosterone 18-monooxygenase: 105813307, CYP11B1.
4. 18-Hydroxycorticosterone <=> Aldosterone. 18-Hydroxycorticosterone + Reduced adrenal ferredoxin + Oxygen <=> Aldosterone + Oxidized adrenal ferredoxin + 2 H2O (R03263, EC 1.14.15.4, 1.14.15.5). Catalysed by steroid 11beta-monooxygenase / corticosterone 18-monooxygenase: 105813307, CYP11B1.

[Reaction sequence 47]
1. L-Tyrosine <=> 3-Iodo-L-tyrosine. Hydroiodic acid + 3-Iodo-L-tyrosine <=> Iodine + L-Tyrosine (R03539, EC 1.11.1.8). Catalysed by thyroid peroxidase: TPO (105824646).
2. 3-Iodo-L-tyrosine <=> 3,5-Diiodo-L-tyrosine. Hydroiodic acid + 3,5-Diiodo-L-tyrosine <=> 3-Iodo-L-tyrosine + Iodine (R03973, EC 1.11.1.8). Catalysed by thyroid peroxidase: TPO.
3. 3,5-Diiodo-L-tyrosine <=> Triiodothyronine. 3-Iodo-L-tyrosine + 3,5-Diiodo-L-tyrosine + Hydrogen peroxide <=> Triiodothyronine + Dehydroalanine + 2 H2O (R03953, EC 1.11.1.8). Catalysed by thyroid peroxidase: TPO.
4. From the product of step 2: 3,5-Diiodo-L-tyrosine <=> Thyroxine. 2 3,5-Diiodo-L-tyrosine + Hydrogen peroxide <=> Thyroxine + Dehydroalanine + 2 H2O (R03208, EC 1.11.1.8). Catalysed by thyroid peroxidase: TPO.

[Reaction sequence 48]
1. L-Methionine <=> S-Adenosyl-L-methionine. Orthophosphate + Diphosphate + S-Adenosyl-L-methionine <=> ATP + L-Methionine + H2O (R00177, EC 2.5.1.6). Catalysed by S-adenosylmethionine synthetase: MAT2B (105810084), MAT2A (105810270), MAT1A (105825497).
2. S-Adenosyl-L-methionine <=> S-Adenosyl-L-homocysteine. S-Adenosyl-L-methionine + DNA cytosine <=> S-Adenosyl-L-homocysteine + 5-Methylcytosine in DNA (R04858, EC 2.1.1.37). Catalysed by DNA (cytosine-5)-methyltransferase 1: DNMT1 (105807806); DNA (cytosine-5)-methyltransferase 3: DNMT3A (105816963), DNMT3B (105827550).
3. S-Adenosyl-L-homocysteine <=> L-Homocysteine. S-Adenosyl-L-homocysteine + H2O <=> Adenosine + L-Homocysteine (R00192, EC 3.13.2.1). Catalysed by adenosylhomocysteinase: AHCYL1 (105825537), AHCYL2 (105826720), AHCY (105827603).
4. L-Serine + L-Homocysteine <=> L-Cystathionine. L-Serine + L-Homocysteine <=> L-Cystathionine + H2O (R01290, EC 4.2.1.22). Catalysed by cystathionine beta-synthase: CBS (105822916).

[Reaction sequence 49]
1. IMP <=> N6-(1,2-Dicarboxyethyl)-AMP. GTP + IMP + L-Aspartate <=> GDP + Orthophosphate + N6-(1,2-Dicarboxyethyl)-AMP (R01135, EC 6.3.4.4). Catalysed by adenylosuccinate synthase: ADSS2 (105810400), ADSS1 (105812608).
2. N6-(1,2-Dicarboxyethyl)-AMP <=> AMP. N6-(1,2-Dicarboxyethyl)-AMP <=> Fumarate + AMP (R01083, EC 4.3.2.2). Catalysed by adenylosuccinate lyase: ADSL.
3. AMP => ADP. ATP + AMP <=> 2 ADP (R00127, EC 2.7.4.3). Catalysed by adenylate kinase: AK4 (105806375), AK8 (105806549), AK1 (105806602), AK2 (105808624), AK7 (105814957), AK5 (105823806); adenylate/nucleoside-diphosphate kinase: AK9. Alternatively: Nucleoside triphosphate + AMP <=> NDP + ADP (R00333, EC 2.7.4.10). Catalysed by nucleoside-triphosphate--adenylate kinase: AK3 (105817255).
4. ADP <=> ATP. ATP + NDP <=> ADP + Nucleoside triphosphate (R00331, EC 2.7.4.6). Catalysed by nucleoside-diphosphate kinase: NME6, 105809932, NME3, NME7, NME4, 105824136, NME1; adenylate/nucleoside-diphosphate kinase: AK9.

[Reaction sequence 50]
1. 1-Phosphatidyl-D-myo-inositol <=> 1-Phosphatidyl-1D-myo-inositol 4-phosphate. ATP + 1-Phosphatidyl-D-myo-inositol <=> ADP + 1-Phosphatidyl-1D-myo-inositol 4-phosphate (R03361, EC 2.7.1.67). Catalysed by phosphatidylinositol 4-kinase A: PI4KA (105810191); phosphatidylinositol 4-kinase type 2: PI4K2A (105818453), PI4K2B (105826241); phosphatidylinositol 4-kinase B: PI4KB (105821910).
2. 1-Phosphatidyl-1D-myo-inositol 4-phosphate <=> 1-Phosphatidyl-D-myo-inositol 4,5-bisphosphate. ATP + 1-Phosphatidyl-1D-myo-inositol 4-phosphate <=> ADP + 1-Phosphatidyl-D-myo-inositol 4,5-bisphosphate (R03469, EC 2.7.1.68). Catalysed by 1-phosphatidylinositol-4-phosphate 5-kinase: PIP5K1B (105808062), PIP5K1C (105811876), PIP5K1A (105821914); phosphatidylinositol-4-phosphate 5-kinase-like protein 1: PIP5KL1 (105806539).
3. 1-Phosphatidyl-D-myo-inositol 4,5-bisphosphate <=> D-myo-Inositol 1,4,5-trisphosphate. 1-Phosphatidyl-D-myo-inositol 4,5-bisphosphate + H2O <=> D-myo-Inositol 1,4,5-trisphosphate + 1,2-Diacyl-sn-glycerol (R03435, EC 3.1.4.11). Catalysed by phosphatidylinositol phospholipase C, gamma-1: PLCG1 (105816581); phosphatidylinositol phospholipase C, delta: PLCD1 (105805456), PLCD4 (105808815), PLCD3 (105824144); phosphatidylinositol phospholipase C, beta: PLCB1 (105806167), PLCB4 (105806182), PLCB2 (105814456), PLCB3 (105827297); phosphatidylinositol phospholipase C, gamma-2: PLCG2 (105813491); phosphatidylinositol phospholipase C, epsilon: PLCE1 (105822719); phosphatidylinositol phospholipase C, zeta: PLCZ1 (105825102); phosphatidylinositol phospholipase C, eta: PLCH1 (105809120), PLCH2 (105823450).
4. D-myo-Inositol 1,4,5-trisphosphate <=> 1D-myo-Inositol 1,3,4,5-tetrakisphosphate. ATP + D-myo-Inositol 1,4,5-trisphosphate <=> ADP + 1D-myo-Inositol 1,3,4,5-tetrakisphosphate (R03433, EC 2.7.1.127). Catalysed by 1D-myo-inositol-triphosphate 3-kinase: ITPKB (105810372), ITPKA (105814421), ITPKC (105820550).

[Reaction sequence 51]
1. 1D-myo-Inositol 1,3,4,5-tetrakisphosphate <=> 1D-myo-Inositol 1,3,4-trisphosphate. 1D-myo-Inositol 1,3,4,5-tetrakisphosphate + H2O <=> 1D-myo-Inositol 1,3,4-trisphosphate + Orthophosphate (R03430, EC 3.1.3.56). Catalysed by inositol polyphosphate 5-phosphatase INPP5A: INPP5A (105823468); inositol polyphosphate 5-phosphatase INPP5J/K: INPP5K (105817364), INPP5J (105821293).
2. 1D-myo-Inositol 1,3,4-trisphosphate <=> D-myo-Inositol 3,4-bisphosphate. 1D-myo-Inositol 1,3,4-trisphosphate + H2O <=> D-myo-Inositol 3,4-bisphosphate + Orthophosphate (R03427, EC 3.1.3.57). Catalysed by inositol polyphosphate 1-phosphatase: INPP1 (105813282).
3. D-myo-Inositol 3,4-bisphosphate <=> 1D-myo-Inositol 3-phosphate. D-myo-Inositol 3,4-bisphosphate + H2O <=> 1D-myo-Inositol 3-phosphate + Orthophosphate (R04372, EC 3.1.3.66). Catalysed by inositol polyphosphate-4-phosphatase: INPP4A (105808359), INPP4B (105808972).
4. 1D-myo-Inositol 3-phosphate <=> myo-Inositol. 1D-myo-Inositol 3-phosphate + H2O <=> myo-Inositol + Orthophosphate (R01187, EC 3.1.3.25). Catalysed by myo-inositol-1(or 4)-monophosphatase: IMPA2 (105814874), 105825426, 105825427.

[Reaction sequence 52]
1. [Protein]-L-serine <=> (Xyl)1 (Ser)1. UDP-D-xylose + [Protein]-L-serine <=> UDP + G00154 (R05925, EC 2.4.2.26). Catalysed by protein xylosyltransferase: XYLT1 (105812992), XYLT2 (105824761).
2. (Xyl)1 (Ser)1 <=> (Gal)1 (Xyl)1 (Ser)1. UDP-D-galactose + G00154 <=> UDP + G00155 (R05926, EC 2.4.1.133). Catalysed by xylosylprotein 4-beta-galactosyltransferase: B4GALT7 (105818608).
3. (Gal)1 (Xyl)1 (Ser)1 <=> (Gal)2 (Xyl)1 (Ser)1. UDP-D-galactose + G00155 <=> UDP + G00156 (R05927, EC 2.4.1.134). Catalysed by galactosylxylosylprotein 3-beta-galactosyltransferase: B3GALT6 (105820907).
4. (Gal)2 (Xyl)1 (Ser)1 <=> (Gal)2 (GlcA)1 (Xyl)1 (Ser)1. UDP-D-glucuronate + G00156 <=> UDP + G00157 (R05928, EC 2.4.1.135). Catalysed by galactosylgalactosylxylosylprotein 3-beta-glucuronosyltransferase 3: B3GAT3 (105827019).

[Reaction sequence 53]
1. L-Tryptophan <=> 5-Hydroxy-L-tryptophan. Tetrahydrobiopterin + L-Tryptophan + Oxygen <=> 5-Hydroxy-L-tryptophan + Dihydrobiopterin + H2O (R01814, EC 1.14.16.4). Catalysed by tryptophan 5-monooxygenase: TPH2 (105808391), TPH1 (105818320).
2. 5-Hydroxy-L-tryptophan <=> Serotonin. 5-Hydroxy-L-tryptophan <=> Serotonin + CO2 (R02701, EC 4.1.1.28). Catalysed by aromatic-L-amino-acid/L-tryptophan decarboxylase: DDC.
3. Serotonin <=> N-Acetylserotonin. Acetyl-CoA + Serotonin <=> CoA + N-Acetylserotonin (R02911, EC 2.3.1.87). Catalysed by arylalkylamine N-acetyltransferase: AANAT (105824783).
4. N-Acetylserotonin <=> Melatonin. S-Adenosyl-L-methionine + N-Acetylserotonin <=> S-Adenosyl-L-homocysteine + Melatonin (R03130, EC 2.1.1.4). Catalysed by acetylserotonin O-methyltransferase: ASMT (105820335).

[Reaction sequence 54 (genes listed for only part of it)]
1. L-Histidine <=> Urocanate. L-Histidine <=> Urocanate + Ammonia (R01168, EC 4.3.1.3). Catalysed by histidine ammonia-lyase: HAL (105826121).
2. Urocanate <=> 4-Imidazolone-5-propanoate. 4-Imidazolone-5-propanoate <=> Urocanate + H2O (R02914, EC 4.2.1.49). Catalysed by urocanate hydratase: 105822100.
3. 4-Imidazolone-5-propanoate <=> N-Formimino-L-glutamate. 4-Imidazolone-5-propanoate + H2O <=> N-Formimino-L-glutamate (R02288, EC 3.5.2.7). Catalysed by imidazolonepropionase: AMDHD1 (105826125).
4. N-Formimino-L-glutamate <=> N-Formyl-L-glutamate. Reaction R02286. No gene is listed for this step.
5. N-Formyl-L-glutamate <=> L-Glutamate. Reaction R00525. No gene is listed for this step.
Alternative to steps 4-5: N-Formimino-L-glutamate <=> L-Glutamate. 5-Formiminotetrahydrofolate + L-Glutamate <=> Tetrahydrofolate + N-Formimino-L-glutamate (R02287, EC 2.1.2.5). Catalysed by glutamate formiminotransferase / formiminotetrahydrofolate cyclodeaminase: FTCD (105817088).

[Reaction sequence 55]
1. Glycine + Lipoylprotein <=> [Protein]-S8-aminomethyldihydrolipoyllysine + CO2 (R03425, EC 1.4.4.2). Catalysed by glycine cleavage system P protein (glycine dehydrogenase): GLDC (105812850).
2. [Protein]-S8-aminomethyldihydrolipoyllysine + Tetrahydrofolate <=> Dihydrolipoylprotein + 5,10-Methylenetetrahydrofolate + Ammonia (R04125, EC 2.1.2.10). Catalysed by glycine cleavage system T protein (aminomethyltransferase): AMT (105819540).
3. Dihydrolipoylprotein <=> Lipoylprotein. Dihydrolipoylprotein + NAD+ <=> Lipoylprotein + NADH + H+ (R03815, EC 1.8.1.4). Catalysed by dihydrolipoyl dehydrogenase: DLD.
4. From the substrate of step 2: Glycine + Tetrahydrofolate <=> Ammonia + 5,10-Methylenetetrahydrofolate. Glycine + Tetrahydrofolate + NAD+ <=> 5,10-Methylenetetrahydrofolate + Ammonia + CO2 + NADH + H+ (R01221, EC 1.4.1.27). Catalysed by glycine cleavage system P protein (glycine dehydrogenase): GLDC; dihydrolipoyl dehydrogenase: DLD; glycine cleavage system T protein (aminomethyltransferase): AMT; glycine cleavage system H protein: 105812774, GCSH (105813458), 105815865.

[Reaction sequence 56]
1. D-Galactose <=> alpha-D-Galactose (R10619, EC 5.1.3.3). Catalysed by aldose 1-epimerase: GALM (105818009).
2. alpha-D-Galactose <=> alpha-D-Galactose 1-phosphate. ATP + alpha-D-Galactose <=> ADP + alpha-D-Galactose 1-phosphate (R01092, EC 2.7.1.6). Catalysed by galactokinase: GALK1 (105824714).
3. alpha-D-Galactose 1-phosphate + UDP-glucose <=> UDP-alpha-D-galactose + D-Glucose 1-phosphate. UDP-glucose + alpha-D-Galactose 1-phosphate <=> D-Glucose 1-phosphate + UDP-alpha-D-galactose (R00955, EC 2.7.7.12). Catalysed by UDPglucose--hexose-1-phosphate uridylyltransferase: GALT (105820368).
4. UDP-alpha-D-galactose <=> UDP-glucose. UDP-glucose <=> UDP-alpha-D-galactose (R00291, EC 5.1.3.2). Catalysed by UDP-glucose 4-epimerase: GALE (105815686).

[Reaction sequence 57]
1. N-Acylsphingosine <=> Galactosylceramide. UDP-alpha-D-galactose + N-Acylsphingosine <=> UDP + Galactosylceramide (R01500, EC 2.4.1.47). Catalysed by ceramide galactosyltransferase: UGT8 (105818926).
2. Galactosylceramide <=> Sulfatide. 3'-Phosphoadenylyl sulfate + Galactosylceramide <=> Adenosine 3',5'-bisphosphate + Sulfatide (R04017, EC 2.8.2.11). Catalysed by galactosylceramide sulfotransferase: GAL3ST1 (105821299).
3. New starting compound: 1-Alkyl-2-acylglycerol <=> Galactosyl-1-alkyl-2-acylglycerol. 1-Alkyl-2-acylglycerol + UDP-alpha-D-galactose <=> Galactosyl-1-alkyl-2-acylglycerol + UDP (R10804, EC 2.4.1.47). Catalysed by ceramide galactosyltransferase: UGT8.
4. Galactosyl-1-alkyl-2-acylglycerol <=> Seminolipid. 3'-Phosphoadenylyl sulfate + Galactosyl-1-alkyl-2-acylglycerol <=> Adenosine 3',5'-bisphosphate + Seminolipid (R10805, EC 2.8.2.11). Catalysed by galactosylceramide sulfotransferase: GAL3ST1.

[Reaction sequence 58 (genes listed for only part of it)]
1. Dermatan sulfate <=> (GalNAc)2 (GlcA)1 (LIdoA)1 (S)3. Reaction R07820. No gene is listed for this step.
2. (GalNAc)2 (GlcA)1 (LIdoA)1 (S)3 <=> (GalNAc)2 (GlcA)1 (LIdoA)1 (S)2. G13041 + H2O <=> G13042 + Sulfate (R07821, EC 3.1.6.13). Catalysed by iduronate 2-sulfatase: IDS.
3. (GalNAc)2 (GlcA)1 (LIdoA)1 (S)2 <=> (GalNAc)2 (GlcA)1 (S)2. G13042 + H2O <=> G12336 + L-Iduronic acid (R07822, EC 3.2.1.76). Catalysed by L-iduronidase: IDUA.
4. (GalNAc)2 (GlcA)1 (S)2 <=> (GalNAc)2 (GlcA)1 (S)1. G12336 + H2O <=> G13043 + Sulfate (R07823, EC 3.1.6.12). Catalysed by arylsulfatase B: ARSB (105826553).
5. (GalNAc)2 (GlcA)1 (S)1 <=> DWA-2. G13043 + H2O <=> DWA-2 + N-Acetylgalactosamine (R07824, EC 3.2.1.35). Catalysed by hyaluronoglucosaminidase: HYAL2 (105805222), HYAL1 (105806003), 105817097, 105817098, 105817101, HYAL4 (105817142), HYAL3 (105821648).

[Reaction sequence 59]
1. Acetyl-CoA <=> Malonyl-CoA. ATP + Acetyl-CoA + HCO3- <=> ADP + Orthophosphate + Malonyl-CoA (R00742, EC 6.4.1.2). Catalysed by acetyl-CoA carboxylase / biotin carboxylase 2: ACACB (105815036); acetyl-CoA carboxylase / biotin carboxylase 1: ACACA (105813836).
2. Malonyl-CoA <=> Malonyl-[acyl-carrier protein]. Malonyl-CoA + Acyl-carrier protein <=> CoA + Malonyl-[acyl-carrier protein] (R01626, EC 2.3.1.39, 2.3.1.85). Catalysed by [acyl-carrier-protein] S-malonyltransferase: MCAT (105805145); fatty acid synthase, animal type: FASN.
3. From the substrate of step 1: Acetyl-CoA <=> Acetyl-[acyl-carrier protein]. Acetyl-CoA + Acyl-carrier protein <=> CoA + Acetyl-[acyl-carrier protein] (R01624, EC 2.3.1.85). Catalysed by fatty acid synthase, animal type: FASN.
4. Acetyl-[acyl-carrier protein] + Malonyl-[acyl-carrier protein] <=> Acetoacetyl-[acp]. Reaction R04355 (FASN, OXSM), as in step 1 of reaction sequence 1.

[Reaction sequence 60]
1. sn-Glycerol 3-phosphate <=> 1-Acyl-sn-glycerol 3-phosphate. sn-Glycerol 3-phosphate + Acyl-CoA <=> 1-Acyl-sn-glycerol 3-phosphate + CoA (R00851, EC 2.3.1.15). Catalysed by glycerol-3-phosphate O-acyltransferase 1/2: GPAT2 (105808344), GPAM (105825984); glycerol-3-phosphate O-acyltransferase 3/4: GPAT3 (105812650), GPAT4 (105819690).
2. 1-Acyl-sn-glycerol 3-phosphate <=> Phosphatidate. Phosphatidate + CoA <=> 1-Acyl-sn-glycerol 3-phosphate + Acyl-CoA (R02241, EC 2.3.1.51). Catalysed by lysophosphatidate acyltransferase: AGPAT2 (105810621), AGPAT1 (105817856); lysocardiolipin and lysophospholipid acyltransferase: LCLAT1 (105816856); lysophospholipid acyltransferase 1/2: MBOAT1 (105805649), MBOAT2 (105806733); lysophosphatidic acid acyltransferase / lysophosphatidylinositol acyltransferase: AGPAT4 (105812408), AGPAT3 (105824166); lysophosphatidiate acyltransferase: AGPAT5 (105811640).
3. Phosphatidate <=> 1,2-Diacyl-sn-glycerol. Phosphatidate + H2O <=> 1,2-Diacyl-sn-glycerol + Orthophosphate (R02239, EC 3.1.3.4). Catalysed by phospholipid phosphatase: PLPP3 (105806336), PLPP2 (105811303), PLPP1 (105819121); phosphatidate phosphatase LPIN: LPIN1 (105814030), LPIN3 (105816587), LPIN2 (105816636).
4. 1,2-Diacyl-sn-glycerol <=> Triacylglycerol. Triacylglycerol + CoA <=> 1,2-Diacyl-sn-glycerol + Acyl-CoA (R02251, EC 2.3.1.20). Catalysed by diacylglycerol O-acyltransferase 1: DGAT1 (105813402); diacylglycerol O-acyltransferase 2: DGAT2 (105811518); 2-acylglycerol O-acyltransferase 3: MOGAT3 (105826034).

[Reaction sequence 61]
1. D-Fructose 6-phosphate <=> D-Glucosamine 6-phosphate. L-Glutamine + D-Fructose 6-phosphate <=> L-Glutamate + D-Glucosamine 6-phosphate (R00768, EC 2.6.1.16). Catalysed by glutamine---fructose-6-phosphate transaminase (isomerizing): GFPT1 (105812116), GFPT2 (105823639).
2. D-Glucosamine 6-phosphate <=> N-Acetyl-D-glucosamine 6-phosphate. Acetyl-CoA + D-Glucosamine 6-phosphate <=> CoA + N-Acetyl-D-glucosamine 6-phosphate (R02058, EC 2.3.1.4). Catalysed by glucosamine-phosphate N-acetyltransferase: GNPNAT1 (105825915).
3. N-Acetyl-D-glucosamine 6-phosphate <=> N-Acetyl-alpha-D-glucosamine 1-phosphate (R08193, EC 5.4.2.3). Catalysed by phosphoacetylglucosamine mutase: PGM3 (105805345).
4. N-Acetyl-alpha-D-glucosamine 1-phosphate <=> UDP-N-acetyl-alpha-D-glucosamine. UTP + N-Acetyl-alpha-D-glucosamine 1-phosphate <=> Diphosphate + UDP-N-acetyl-alpha-D-glucosamine (R00416, EC 2.7.7.23). Catalysed by UDP-N-acetylglucosamine/UDP-N-acetylgalactosamine diphosphorylase: UAP1 (105806460), UAP1L1 (105818637).

[Reaction sequence 62]
1. L-Ornithine <=> L-Glutamate 5-semialdehyde. L-Ornithine + 2-Oxoglutarate <=> L-Glutamate 5-semialdehyde + L-Glutamate (R00667, EC 2.6.1.13). Catalysed by ornithine--oxo-acid transaminase: OAT (105808659).
2. L-Glutamate 5-semialdehyde <=> (S)-1-Pyrroline-5-carboxylate. L-Glutamate 5-semialdehyde <=> (S)-1-Pyrroline-5-carboxylate + H2O (R03314). Non-enzymatic.
3. (S)-1-Pyrroline-5-carboxylate <=> L-Proline. L-Proline + NAD+ <=> (S)-1-Pyrroline-5-carboxylate + NADH + H+ (R01248, EC 1.5.1.2). Catalysed by pyrroline-5-carboxylate reductase: PYCR2 (105810407), PYCR3 (105813446), PYCR1 (105820031). Alternatively: L-Proline + NADP+ <=> (S)-1-Pyrroline-5-carboxylate + NADPH + H+ (R01251, EC 1.5.1.2). Catalysed by pyrroline-5-carboxylate reductase: PYCR2, PYCR3, PYCR1.
4. L-Proline <=> (S)-1-Pyrroline-5-carboxylate. L-Proline + Quinone <=> (S)-1-Pyrroline-5-carboxylate + Hydroquinone (R01253, EC 1.5.5.2). Catalysed by proline dehydrogenase: 105818856.

[Reaction sequence 63]
1. C22970 <=> C22971. C22970 + H2O <=> C22971 + Hexadecanoic acid (R13398, EC 3.-.-.-). Catalysed by GPI inositol-deacylase: PGAP1 (105808075).
2. C22971 <=> C22963. C22971 + H2O <=> C22963 + Ethanolamine phosphate (R13399, EC 3.1.-.-). Catalysed by ethanolamine phosphate phosphodiesterase: MPPE1 (105814861).
3. C22963 <=> C22964. C22963 + H2O <=> C22964 + Unsaturated fatty acid (R13394, EC 3.1.1.-). Catalysed by post-GPI attachment to proteins factor 3: PGAP3 (105824360).
4. C22964 <=> C22965. C22964 + Stearoyl-CoA <=> C22965 + CoA (R13396, EC 2.3.1.-). Catalysed by post-GPI attachment to proteins factor 2: PGAP2 (105811504).

[Reaction sequence 64]
1. 3-Phospho-D-glycerate <=> 3-Phosphonooxypyruvate. 3-Phospho-D-glycerate + NAD+ <=> 3-Phosphonooxypyruvate + NADH + H+ (R01513, EC 1.1.1.95). Catalysed by D-3-phosphoglycerate dehydrogenase / 2-oxoglutarate reductase: PHGDH (105809614).
2. 3-Phosphonooxypyruvate <=> O-Phospho-L-serine. O-Phospho-L-serine + 2-Oxoglutarate <=> 3-Phosphonooxypyruvate + L-Glutamate (R04173, EC 2.6.1.52). Catalysed by phosphoserine aminotransferase: PSAT1 (105815494).
3. O-Phospho-L-serine <=> L-Serine. O-Phospho-L-serine + H2O <=> L-Serine + Orthophosphate (R00582, EC 3.1.3.3). Catalysed by phosphoserine phosphatase: PSPH (105807040).

[Reaction sequence 65]
1. L-Glutamate <=> 4-Aminobutanoate. L-Glutamate <=> 4-Aminobutanoate + CO2 (R00261, EC 4.1.1.15). Catalysed by glutamate decarboxylase: GAD1 (105815588), GAD2 (105818759).
2. 4-Aminobutanoate <=> Succinate semialdehyde. 4-Aminobutanoate + 2-Oxoglutarate <=> Succinate semialdehyde + L-Glutamate (R01648, EC 2.6.1.19). Catalysed by 4-aminobutyrate aminotransferase / (S)-3-amino-2-methylpropionate transaminase: ABAT (105813146).
3. Succinate semialdehyde <=> Succinate. Succinate semialdehyde + NAD+ + H2O <=> Succinate + NADH + H+ (R00713, EC 1.2.1.24). Catalysed by succinate-semialdehyde dehydrogenase: ALDH5A1 (105805717).

[Reaction sequence 66]
1. Dimethylallyl diphosphate + Isopentenyl diphosphate <=> Geranyl diphosphate. Dimethylallyl diphosphate + Isopentenyl diphosphate <=> Diphosphate + Geranyl diphosphate (R01658, EC 2.5.1.1). Catalysed by farnesyl diphosphate synthase: FDPS (105821869); geranylgeranyl diphosphate synthase, type III: GGPS1 (105823185).
2. Geranyl diphosphate + Isopentenyl diphosphate <=> trans,trans-Farnesyl diphosphate. Geranyl diphosphate + Isopentenyl diphosphate <=> Diphosphate + trans,trans-Farnesyl diphosphate (R02003, EC 2.5.1.10). Catalysed by farnesyl diphosphate synthase: FDPS; geranylgeranyl diphosphate synthase, type III: GGPS1.
3. trans,trans-Farnesyl diphosphate + Isopentenyl diphosphate <=> Geranylgeranyl diphosphate. trans,trans-Farnesyl diphosphate + Isopentenyl diphosphate <=> Diphosphate + Geranylgeranyl diphosphate (R02061, EC 2.5.1.29). Catalysed by geranylgeranyl diphosphate synthase, type III: GGPS1.

[Reaction sequence 67]
1. 1D-myo-Inositol 1,3,4-trisphosphate <=> 1D-myo-Inositol 1,3,4,6-tetrakisphosphate. ATP + 1D-myo-Inositol 1,3,4-trisphosphate <=> ADP + 1D-myo-Inositol 1,3,4,6-tetrakisphosphate (R03429, EC 2.7.1.159). Catalysed by inositol-1,3,4-trisphosphate 5/6-kinase / inositol-tetrakisphosphate 1-kinase: 105819060.
2. 1D-myo-Inositol 1,3,4,6-tetrakisphosphate <=> 1D-myo-Inositol 1,3,4,5,6-pentakisphosphate. ATP + 1D-myo-Inositol 1,3,4,6-tetrakisphosphate <=> ADP + 1D-myo-Inositol 1,3,4,5,6-pentakisphosphate (R03478, EC 2.7.1.140). Catalysed by inositol-polyphosphate multikinase: IPMK (105820821).
3. 1D-myo-Inositol 1,3,4,5,6-pentakisphosphate <=> Phytic acid. Phytic acid + ADP <=> 1D-myo-Inositol 1,3,4,5,6-pentakisphosphate + ATP (R05202, EC 2.7.1.158). Catalysed by inositol-pentakisphosphate 2-kinase: IPPK (105816429).

[Reaction sequence 68]
1. (Gal)2 (GlcA)1 (Xyl)1 (Ser)1 <=> (Gal)2 (GalNAc)1 (GlcA)1 (Xyl)1 (Ser)1. UDP-N-acetyl-D-galactosamine + G00157 <=> UDP + G00158 (R05929, EC 2.4.1.174). Catalysed by chondroitin sulfate N-acetylgalactosaminyltransferase 1/2: 105818036, CSGALNACT1 (105825209).
2. (Gal)2 (GalNAc)1 (GlcA)1 (Xyl)1 (Ser)1 <=> (Gal)2 (GalNAc)1 (GlcA)2 (Xyl)1 (Ser)1. UDP-D-glucuronate + G00158 <=> UDP + G00159 (R05931, EC 2.4.1.226). Catalysed by chondroitin polymerizing factor: CHPF (105808806); chondroitin polymerizing factor 2: CHPF2 (105824623); chondroitin sulfate synthase: CHSY1 (105808962), CHSY3 (105810977).

Name of this pathway: Metabolic pathways - Propithecus coquereli (Coquerel's sifaka)
KEGG pathway pcoq01100
